One subsystem of Recon4_OVCA (SysBioChalmers/EnzymeConstrained_humanModels), a genome-scale metabolic model of Homo sapiens: 177 reactions and 117 genes (part 2 of 2).

95. Formation of 1-Dihomo-Linolenoylglycerophosphocholine (20:3, Delta 8, 11, 14), Lysopc A C20:3 by Phospholipase A2, EC 3.1.1.4
   H2O + PC-LD pool → H+ + R Total 2 Position + 1-Dihomo-Linolenoylglycerophosphocholine (20:3, Delta 8, 11, 14), Lysopc A C20:3  (cytosol)
   Genes: PLA2G3 or PLA2G4A or PLA2G12A or PLA2G5 or PLA2G2F or PLA2G6 or PLA2G2A or PLA2G4B
   Evidence: PMID 19570538, 18220755

96. Formation of 1-Lignocericylglycerophosphocholine (24:0), Lysopc A C24 by Phospholipase A2, EC 3.1.1.4
   H2O + PC-LD pool → H+ + R Total 2 Position + 1-Lignocericylglycerophosphocholine (24:0), Lysopc A C24  (cytosol)
   Genes: PLA2G3 or PLA2G4A or PLA2G12A or PLA2G5 or PLA2G2F or PLA2G6 or PLA2G2A or PLA2G4B
   Evidence: PMID 19570538, 18220755

97. Formation of Lysopc A C26:1 (Delta 5) by Phospholipase A2, EC 3.1.1.4
   H2O + PC-LD pool → H+ + R Total 2 Position + Lysopc A C26:1 (Delta 5)  (cytosol)
   Genes: PLA2G3 or PLA2G4A or PLA2G12A or PLA2G5 or PLA2G2F or PLA2G6 or PLA2G2A or PLA2G4B
   Evidence: PMID 19570538, 18220755

98. Formation of Lysopc A C28:1 (Delta 5) by Phospholipase A2, EC 3.1.1.4
   H2O + PC-LD pool → H+ + R Total 2 Position + Lysopc A C28:1 (Delta 5)  (cytosol)
   Genes: PLA2G3 or PLA2G4A or PLA2G12A or PLA2G5 or PLA2G2F or PLA2G6 or PLA2G2A or PLA2G4B
   Evidence: PMID 19570538, 18220755

99. Formation of Lysopc A C28:0 by Phospholipase A2, EC 3.1.1.4
   H2O + PC-LD pool → H+ + R Total 2 Position + Lysopc A C28:0  (cytosol)
   Genes: PLA2G3 or PLA2G4A or PLA2G12A or PLA2G5 or PLA2G2F or PLA2G6 or PLA2G2A or PLA2G4B
   Evidence: PMID 19570538, 18220755

100. Formation of 1-Docosahexaenoylglycerophosphocholine by Phospholipase A2, EC 3.1.1.4
   H2O + PC-LD pool → H+ + R Total 2 Position + 1-Docosahexaenoylglycerophosphocholine  (cytosol)
   Genes: PLA2G3 or PLA2G4A or PLA2G12A or PLA2G5 or PLA2G2F or PLA2G6 or PLA2G2A or PLA2G4B
   Evidence: PMID 19570538, 18220755

101. Formation of 1-Eicosadienoylglycerophosphocholine (Delta 11, 14) by Phospholipase A2, EC 3.1.1.4
   H2O + PC-LD pool → H+ + R Total 2 Position + 1-Eicosadienoylglycerophosphocholine (Delta 11,14)  (cytosol)
   Genes: PLA2G3 or PLA2G4A or PLA2G12A or PLA2G5 or PLA2G2F or PLA2G6 or PLA2G2A or PLA2G4B
   Evidence: PMID 19570538, 18220755

102. Formation of 1-Eicosatrienoylglycerophosphocholine (Delta 11, 14, 17) by Phospholipase A2, EC 3.1.1.4
   H2O + PC-LD pool → H+ + R Total 2 Position + 1-Eicosatrienoylglycerophosphocholine (Delta 11, 14, 17)  (cytosol)
   Genes: PLA2G3 or PLA2G4A or PLA2G12A or PLA2G5 or PLA2G2F or PLA2G6 or PLA2G2A or PLA2G4B
   Evidence: PMID 19570538, 18220755

103. Formation of 1-Heptadecanoylglycerophosphocholine by Phospholipase A2, EC 3.1.1.4
   H2O + PC-LD pool → H+ + R Total 2 Position + 1-Heptadecanoylglycerophosphocholine  (cytosol)
   Genes: PLA2G3 or PLA2G4A or PLA2G12A or PLA2G5 or PLA2G2F or PLA2G6 or PLA2G2A or PLA2G4B
   Evidence: PMID 19570538, 18220755

104. Formation of 1-Linoleoylglycerophosphocholine (Delta 9, 12) by Phospholipase A2, EC 3.1.1.4
   H2O + PC-LD pool → H+ + R Total 2 Position + 1-Linoleoylglycerophosphocholine (Delta 9,12)  (cytosol)
   Genes: PLA2G3 or PLA2G4A or PLA2G12A or PLA2G5 or PLA2G2F or PLA2G6 or PLA2G2A or PLA2G4B
   Evidence: PMID 19570538, 18220755

105. Formation of 1-Oleoylglycerophosphoethanolamine (Delta 9) by Phospholipase A2, EC 3.1.1.4
   H2O + PE-LD pool → H+ + R Total 2 Position + 1-Oleoylglycerophosphoethanolamine (Delta 9)  (cytosol)
   Genes: PLA2G3 or PLA2G4A or PLA2G12A or PLA2G5 or PLA2G2F or PLA2G6 or PLA2G2A or PLA2G4B
   Evidence: PMID 8171289

106. Formation of 1-Palmitoylglycerophosphoethanolamine by Phospholipase A2, EC 3.1.1.4
   H2O + PE-LD pool → H+ + R Total 2 Position + 1-Palmitoylglycerophosphoethanolamine  (cytosol)
   Genes: PLA2G3 or PLA2G4A or PLA2G12A or PLA2G5 or PLA2G2F or PLA2G6 or PLA2G2A or PLA2G4B
   Evidence: PMID 19570538, 18220755

107. Formation of 2-Linoleoylglycerophosphoethanolamine by Phospholipase A2, EC 3.1.1.4
   H2O + PE-LD pool → H+ + R Total 2 Position + 2-Linoleoylglycerophosphoethanolamine  (cytosol)
   Genes: PLA2G3 or PLA2G4A or PLA2G12A or PLA2G5 or PLA2G2F or PLA2G6 or PLA2G2A or PLA2G4B
   Evidence: PMID 8171289

108. Formation of 1-Arachidonoyl-Sn-Glycero-3-Phosphoethanolamine by Phospholipase A2, EC 3.1.1.4
   H2O + PE-LD pool → H+ + R Total 2 Position + 1-Arachidonoyl-Sn-Glycero-3-Phosphoethanolamine  (cytosol)
   Genes: PLA2G3 or PLA2G4A or PLA2G12A or PLA2G5 or PLA2G2F or PLA2G6 or PLA2G2A or PLA2G4B
   Evidence: PMID 8171289

109. Formation of 1-Eicosatrienoylglycerophosphoethanolamine (Delta 11, 14, 17), Lpe (20:3) by Phospholipase A2, EC 3.1.1.4
   H2O + PE-LD pool → H+ + R Total 2 Position + 1-Eicosatrienoylglycerophosphoethanolamine (Delta 11, 14, 17), Lpe (20:3)  (cytosol)
   Genes: PLA2G3 or PLA2G4A or PLA2G12A or PLA2G5 or PLA2G2F or PLA2G6 or PLA2G2A or PLA2G4B
   Evidence: PMID 8171289

110. Formation of 1-Docosahexenoylglyceroethanolamine (Delta 4, 7, 10, 13, 16, 19), Lpe (22:6) by Phospholipase A2, EC 3.1.1.4
   H2O + PE-LD pool → H+ + R Total 2 Position + 1-Docosahexenoylglyceroethanolamine (Delta 4, 7, 10, 13, 16, 19), Lpe (22:6)  (cytosol)
   Genes: PLA2G3 or PLA2G4A or PLA2G12A or PLA2G5 or PLA2G2F or PLA2G6 or PLA2G2A or PLA2G4B
   Evidence: PMID 8171289

111. Formation of 1-Docosatetraenoyglycerophosphoethanolamine (22:4, Delta 7, 10, 13, 16) by Phospholipase A2, EC 3.1.1.4
   H2O + PE-LD pool → H+ + R Total 2 Position + 1-Docosatetraenoyglycerophosphoethanolamine (22:4, Delta 7, 10, 13, 16)  (cytosol)
   Genes: PLA2G3 or PLA2G4A or PLA2G12A or PLA2G5 or PLA2G2F or PLA2G6 or PLA2G2A or PLA2G4B
   Evidence: PMID 8171289

112. Formation of 1-Dihomo-Linolenoylglycerophosphoethanolamine (20:3, Delta 8, 11, 14) by Phospholipase A2, EC 3.1.1.4
   H2O + PE-LD pool → H+ + R Total 2 Position + 1-Dihomo-Linolenoylglycerophosphoethanolamine (20:3, Delta 8, 11, 14)  (cytosol)
   Genes: PLA2G3 or PLA2G4A or PLA2G12A or PLA2G5 or PLA2G2F or PLA2G6 or PLA2G2A or PLA2G4B
   Evidence: PMID 8171289

113. Formation of 1-Didecanoylglycerophosphoethanolamine (C12:0 Pe) by Phospholipase A2, EC 3.1.1.4
   H2O + PE-LD pool → H+ + R Total 2 Position + 1-Didecanoylglycerophosphoethanolamine (C12:0 Pe)  (cytosol)
   Genes: PLA2G3 or PLA2G4A or PLA2G12A or PLA2G5 or PLA2G2F or PLA2G6 or PLA2G2A or PLA2G4B
   Evidence: PMID 8171289

114. Formation of 1-Myristoylglycerophosphoethanolamine (C14:0 Pe) by Phospholipase A2, EC 3.1.1.4
   H2O + PE-LD pool → H+ + R Total 2 Position + 1-Myristoylglycerophosphoethanolamine (C14:0 Pe)  (cytosol)
   Genes: PLA2G3 or PLA2G4A or PLA2G12A or PLA2G5 or PLA2G2F or PLA2G6 or PLA2G2A or PLA2G4B
   Evidence: PMID 8171289

115. Formation of 1-Hexadecenoylglycerophosphoethanolamine (C16:1 Pe, Delta 9) by Phospholipase A2, EC 3.1.1.4
   H2O + PE-LD pool → H+ + R Total 2 Position + 1-Hexadecenoylglycerophosphoethanolamine (C16:1 Pe, Delta 9)  (cytosol)
   Genes: PLA2G3 or PLA2G4A or PLA2G12A or PLA2G5 or PLA2G2F or PLA2G6 or PLA2G2A or PLA2G4B
   Evidence: PMID 8171289

116. Formation of 1-Tridecanoylglycerophosphoethanolamine (C13:0 Pe) by Phospholipase A2, EC 3.1.1.4
   H2O + PE-LD pool → H+ + R Total 2 Position + 1-Tridecanoylglycerophosphoethanolamine (C13:0 Pe)  (cytosol)
   Genes: PLA2G3 or PLA2G4A or PLA2G12A or PLA2G5 or PLA2G2F or PLA2G6 or PLA2G2A or PLA2G4B
   Evidence: PMID 8171289

117. Formation of 1-Pentadecanoylglycerophosphoethanolamine (C15:0 Pe) by Phospholipase A2, EC 3.1.1.4
   H2O + PE-LD pool → H+ + R Total 2 Position + 1-Pentadecanoylglycerophosphoethanolamine (C15:0 Pe)  (cytosol)
   Genes: PLA2G3 or PLA2G4A or PLA2G12A or PLA2G5 or PLA2G2F or PLA2G6 or PLA2G2A or PLA2G4B
   Evidence: PMID 8171289

118. Formation of 1-Heptadecanoylglycerophosphoethanolamine (C17:0 Pe) by Phospholipase A2, EC 3.1.1.4
   H2O + PE-LD pool → H+ + R Total 2 Position + 1-Heptadecanoylglycerophosphoethanolamine (C17:0 Pe)  (cytosol)
   Genes: PLA2G3 or PLA2G4A or PLA2G12A or PLA2G5 or PLA2G2F or PLA2G6 or PLA2G2A or PLA2G4B
   Evidence: PMID 8171289

119. Formation of 1-Linoleoylglycerophosphoethanolamine (Delta 9, 12) by Phospholipase A2, EC 3.1.1.4
   H2O + PE-LD pool → H+ + R Total 2 Position + 1-Linoleoylglycerophosphoethanolamine (Delta 9,12)  (cytosol)
   Genes: PLA2G3 or PLA2G4A or PLA2G12A or PLA2G5 or PLA2G2F or PLA2G6 or PLA2G2A or PLA2G4B
   Evidence: PMID 8171289

120. HMR_0645, EC 3.1.1.5
   1-acyl-PE pool + H2O → fatty acid-LD-PE pool + sn-glycerol-3-PE  (cytosol)
   Genes: LYPLA2 or PNPLA6 or PLA2G15 or LGALS13 or CLC or PLA2G4A or LYPLA1 or PNPLA7 or PNPLA8 or PLB1 or ASPG or CLCF1

121. HMR_0646, EC 3.1.4.2
   H2O + sn-glycerol-3-PE → ethanolamine + sn-glycerol-3-phosphate  (cytosol)
   Genes: GPCPD1

122. HMR_0615, EC 2.7.8.1
   1,2-diacylglycerol-LD-PS pool + CDP-ethanolamine → CMP + PE-PS-LD pool  (cytosol)
   Genes: CEPT1 or SELENOI

123. HMR_0616, EC 4.1.1.65
   CO2 + PE-PS-LD pool → PS-LD pool  (cytosol)
   Genes: PISD

124. HMR_0660, EC 3.1.4.4
   H2O + PS-LD pool → phosphatidate-LD-PS pool + serine  (cytosol)
   Genes: PLD1 or PLD3 or PLD2 or PLD4

125. HMR_0599, EC 3.1.3.4
   H2O + phosphatidate-LD-PS pool → 1,2-diacylglycerol-LD-PS pool + Pi  (cytosol)
   Genes: PLPP1 or LPIN2 or PLPPR2 or PLPPR4 or PLPPR3 or LPIN3 or LPIN1 or PLPP2 or PLPP5 or PLPP3 or PLPP4

126. HMR_4627, EC 2.1.1.103
   ethanolamine-phosphate + SAM → N-methylethanolamine-phosphate + SAH  (cytosol)
   Genes: CYP27A1

127. HMR_4838, EC 2.1.1.103
   N-methylethanolamine-phosphate + SAM → phosphodimethylethanolamine + SAH  (cytosol)
   Genes: CYP27A1

128. HMR_4839, EC 2.1.1.103
   H+ + phosphodimethylethanolamine + SAM → phosphocholine + SAH  (cytosol)
   Genes: CYP27A1

129. HMR_0590, EC 2.3.1.51
   1-acylglycerol-3P-LD-PE pool + acyl-CoA-LD-PE pool → CoA + phosphatidate-LD-PE pool  (cytosol)
   Genes: ABHD5 or AGPAT4 or MBOAT2 or AGPAT5 or AGPAT3 or AGPAT2 or MBOAT1 or LCLAT1 or AGPAT1

130. HMR_0591, EC 2.3.1.51
   1-acylglycerol-3P-LD-PS pool + acyl-CoA-LD-PS pool → CoA + phosphatidate-LD-PS pool  (cytosol)
   Genes: ABHD5 or AGPAT4 or MBOAT2 or AGPAT5 or AGPAT3 or AGPAT2 or MBOAT1 or LCLAT1 or AGPAT1

131. HMR_0592, EC 2.3.1.51
   1-acylglycerol-3P-LD-PI pool + acyl-CoA-LD-PI pool → CoA + phosphatidate-LD-PI pool  (cytosol)
   Genes: ABHD5 or AGPAT4 or MBOAT2 or AGPAT5 or AGPAT3 or AGPAT2 or MBOAT1 or LCLAT1 or AGPAT1

132. 1-Acylglycerol-3-Phosphate O-Acyltransferase, EC 2.3.1.51
   1-acylglycerol-3P-LD-SM pool + acyl-CoA-LD-SM pool → CoA + phosphatidate-LD-SM pool  (cytosol)
   Genes: ABHD5 or AGPAT4 or MBOAT2 or AGPAT5 or AGPAT3 or AGPAT2 or MBOAT1 or LCLAT1 or AGPAT1

133. Phosphatidate Phosphatase, EC 3.1.3.4
   H2O + phosphatidate-LD-SM pool → 1,2-diacylglycerol-LD-SM pool + Pi  (cytosol)
   Genes: PLPP1 or LPIN2 or PLPPR2 or PLPPR4 or PLPPR3 or LPIN3 or LPIN1 or PLPP2 or PLPP5 or PLPP3 or PLPP4

134. HMR_0594, EC 2.3.1.51
   1-acylglycerol-3P-bile-PC pool + acyl-CoA-bile-PC pool → CoA + phosphatidate-bile-PC pool  (cytosol)
   Genes: ABHD5 or AGPAT4 or MBOAT2 or AGPAT5 or AGPAT3 or AGPAT2 or MBOAT1 or LCLAT1 or AGPAT1

135. HMR_0602, EC 3.1.3.4
   H2O + phosphatidate-bile-PC pool → 1,2-diacylglycerol-bile-PC pool + Pi  (cytosol)
   Genes: PLPP1 or LPIN2 or PLPPR2 or PLPPR4 or PLPPR3 or LPIN3 or LPIN1 or PLPP2 or PLPP5 or PLPP3 or PLPP4

136. HMR_0613, EC 2.7.8.11
   CDP-diacylglycerol-LD-PI pool + inositol → CMP + PI pool  (endoplasmic reticulum)
   Genes: CDIPT

137. HMR_7591, EC 1.1.1.2
   1-acylglycerol-3P-LD-TG1 pool + NADP+ ⇌ acylglycerone-phosphate + H+ + NADPH  (cytosol)
   Genes: AKR1A1

138. HMR_7594, EC 2.5.1.26
   acylglycerone-phosphate + hexadecanol → alkyl-glycerone-3-phosphate + palmitate  (peroxisome)
   Genes: AGPS

139. HMR_7597
   alkyl-glycerone-3-phosphate + fatty acid-LD-TG2 pool → 2-acyl-1-alkyl-sn-glycero-3-phosphate + H2O  (cytosol)

140. HMR_7601, EC 1.14.99.19
   1-alkyl-2-acylglycerophosphoethanolamine + H+ + NADPH + O2 → 2 H2O + NADP+ + O-1-alk-1-enyl-2-acyl-sn-glycero-3-phosphoethanolamine  (cytosol)

141. HMR_7612, EC 3.1.1.47
   2-acetyl-1-alkyl-sn-glycero-3-phosphocholine + H2O → 1-organyl-2-lyso-sn-glycero-3-phosphocholine + acetate  (extracellular)
   Genes: PLA2G7

142. ATP:Glycerone Phosphotransferase, EC 2.7.1.29
   ATP + glycerone → ADP + DHAP  (extracellular)
   Genes: TKFC

143. HMR_8362, EC 2.3.1.6
   acetylcholine + CoA ⇌ acetyl-CoA + choline  (nucleus)
   Genes: CHAT

144. HMR_8421, EC 3.1.1.7, 3.1.1.8
   acetylcholine + H2O → acetate + choline  (extracellular)
   Genes: ACHE or BCHE

145. HMR_8519, EC 3.1.1.47
   2-acetyl-1-alkyl-sn-glycero-3-phosphocholine + H2O → 1-alkyl-2-lysoglycerol-3-phosphocholine + acetate  (extracellular)
   Genes: PLA2G7

146. HMR_8523, EC 3.1.4.4
   H2O + PC-LD pool → choline + phosphatidate-LD-PC pool  (Golgi apparatus)
   Genes: PLD1 or PLD3 or PLD2 or PLD4

147. Diacylglycerol Phosphate Kinase (Homo Sapiens), EC 2.7.1.107
   1,2-diacylglycerol-LD-TAG pool + ATP ⇌ ADP + H+ + phosphatidate-LD-TAG pool  (nucleus)
   Genes: DGKZ

148. Phosphatidylethanolamine N-Methyltransferase, EC 2.1.1.17
   PE-LD pool + 3 SAM → 3 H+ + PC-LD pool + 3 SAH  (endoplasmic reticulum)
   Genes: PEMT
   Evidence: PMID 9989271

149. HMR_8525, EC 3.1.4.4
   H2O + PC-LD pool → choline + phosphatidate-LD-PC pool  (endoplasmic reticulum)
   Genes: PLD1 or PLD3 or PLD2 or PLD4

150. Phospholipase A2, EC 3.1.1.4
   H2O + PC-LD pool → H+ + 2-lysolecithin pool + R Total 2 Position  (extracellular)
   Genes: PLA2G10 or PLA2G2D or PLA2G12A or PLA2G5 or PLA2G2F or PLA2G1B or PLA2G2A or PLA2G2E
   Evidence: PMID 10455175, 10681567, 11031251, 11112443, 8300559, 9188469, 9272153, 9886417

151. Phosphatidylserine Decarboxylase, EC 4.1.1.65
   H+ + PS-LD pool → CO2 + PE-LD pool  (mitochondria)
   Genes: PISD
   Evidence: PMID 15052331, 9370338

152. Phosphatidylethanolamine N-Methyltransferase, EC 2.1.1.17
   PE-LD pool + 3 SAM → 3 H+ + 3 SAH + PC-LD pool  (mitochondria)
   Genes: PEMT
   Evidence: PMID 9989271

153. Choline Phosphatase, EC 3.1.4.4
   H2O + PC-LD pool → choline + H+ + phosphatidate-LD-TAG pool  (mitochondria)
   Genes: PLD1
   Evidence: PMID 11481335, 8530346

154. Phosphatidate Cytidylyltransferase, EC 2.7.7.41
   CTP + H+ + phosphatidate-LD-TAG pool → PPi + CDP-diacylglycerol-LD-PI pool  (mitochondria)
   Genes: CDS2 or CDS1

155. Alcohol Dehydrogenase (NADP+), EC 1.1.1.2
   alkyl-glycerone-3-phosphate + H+ + NADPH → NADP+ + 1-Alkyl-Sn-Glycerol 3-Phosphate  (cytosol)
   Genes: AKR1A1
   Evidence: PMID 3615425

156. Lipase, Extracellular, Formation of 1-Linoleoylglycerol, EC 3.1.1.3
   H2O + 1,2-diacylglycerol-LD-TAG pool → H+ + R Total + 1-Linoleoylglycerol  (extracellular)
   Genes: CEL or LPL
   Evidence: PMID 11717312

157. Lipase, Extracellular, Formation of 1-Oleoylglycerol, EC 3.1.1.3
   H2O + 1,2-diacylglycerol-LD-TAG pool → H+ + R Total + 1-Oleoylglycerol  (extracellular)
   Genes: CEL or LPL
   Evidence: PMID 11717312

158. Lipase, Extracellular, Formation of 1-Palmitoylglycerol, EC 3.1.1.3
   H2O + 1,2-diacylglycerol-LD-TAG pool → H+ + R Total + 1-Palmitoylglycerol  (extracellular)
   Genes: CEL or LPL
   Evidence: PMID 11717312

159. Lipase, Extracellular, Formation of 1-Stearoylglycerol, EC 3.1.1.3
   H2O + 1,2-diacylglycerol-LD-TAG pool → H+ + R Total + 1-Stearoylglycerol  (extracellular)
   Genes: CEL or LPL
   Evidence: PMID 11717312

160. Lipase, Extracellular, Formation of 1-Linoleoylglycerol, EC 3.1.1.3
   H2O + 1,2-diacylglycerol-LD-TAG pool → H+ + R Total + 1-Arachidonoyl Glycerol  (extracellular)
   Genes: CEL or LPL
   Evidence: PMID 11717312

161. Formation of O-Arachidonoyl Ethanolamine, EC 3.1.2.2
   H2O + 1-Arachidonoyl-Sn-Glycero-3-Phosphoethanolamine → H+ + phosphatidate-LD-TAG pool + O-Arachidonoyl Ethanolamine  (extracellular)
   Genes: PLD1 or PLD2
   Evidence: PMID 19126434

162. Formation of C12:0-Ethanolamide
   H2O + 1-Didecanoylglycerophosphoethanolamine (C12:0 Pe) → phosphatidate-LD-TAG pool + C12:0-Ethanolamide, Didecanoyl Ethanolamide  (extracellular)
   Genes: PLD1 or PLD2
   Evidence: PMID 19126434

163. Formation of Dihomo-Gamma-Linolenoyl Ethanolamide
   H2O + 1-Dihomo-Linolenoylglycerophosphoethanolamine (20:3, Delta 8, 11, 14) → phosphatidate-LD-TAG pool + Dihomo-Gamma-Linolenoyl Ethanolamide  (extracellular)
   Genes: PLD1 or PLD2
   Evidence: PMID 19126434

164. Formation of Docosahexaenoyl Ethanolamide
   H2O + 1-Docosahexenoylglyceroethanolamine (Delta 4, 7, 10, 13, 16, 19), Lpe (22:6) → phosphatidate-LD-TAG pool + Docosahexaenoyl Ethanolamide  (extracellular)
   Genes: PLD1 or PLD2
   Evidence: PMID 19126434

165. Formation of Docosatetraenoyl Ethanolamide (22:4, Delta 7, 10, 13, 16)
   H2O + 1-Docosatetraenoyglycerophosphoethanolamine (22:4, Delta 7, 10, 13, 16) → phosphatidate-LD-TAG pool + Docosatetraenoyl Ethanolamide (22:4, Delta 7, 10, 13, 16)  (extracellular)
   Genes: PLD1 or PLD2
   Evidence: PMID 19126434

166. Formation of Heptadecanoyl Thanolamide (C17:0)
   H2O + 1-Pentadecanoylglycerophosphoethanolamine (C15:0 Pe) → phosphatidate-LD-TAG pool + Heptadecanoyl Thanolamide (C17:0)  (extracellular)
   Genes: PLD1 or PLD2
   Evidence: PMID 19126434

167. Formation of C16:1-Ethanolamide
   H2O + 1-Hexadecenoylglycerophosphoethanolamine (C16:1 Pe, Delta 9) → phosphatidate-LD-TAG pool + Hexadecenoyl Ethanolamide, C16:1-Ethanolamide (Delta 9)  (extracellular)
   Genes: PLD1 or PLD2
   Evidence: PMID 19126434

168. Formation of Oleoyl Ethanolamide
   H2O + 1-Oleoylglycerophosphoethanolamine (Delta 9) → phosphatidate-LD-TAG pool + Oleoyl Ethanolamide  (extracellular)
   Genes: PLD1 or PLD2
   Evidence: PMID 19126434

169. Formation of Linoleoyl Ethanolamide
   H2O + 1-Linoleoylglycerophosphoethanolamine (Delta 9,12) → phosphatidate-LD-TAG pool + Linoleoyl Ethanolamide  (extracellular)
   Genes: PLD1 or PLD2
   Evidence: PMID 19126434

170. Formation of Pentadecanoyl Thanolamide (C15:0)
   H2O + 1-Pentadecanoylglycerophosphoethanolamine (C15:0 Pe) → phosphatidate-LD-TAG pool + Pentadecanoyl Thanolamide (C15:0)  (extracellular)
   Genes: PLD1 or PLD2
   Evidence: PMID 19126434

171. Formation of Palmitoylethanolamide
   H2O + 1-Palmitoylglycerophosphoethanolamine → phosphatidate-LD-TAG pool + Palmitoylethanolamide  (extracellular)
   Genes: PLD1 or PLD2
   Evidence: PMID 19126434

172. Formation of Stearoyl Ethanolamide
   H2O + 1-Stearoylglycerophosphoethanolamine → phosphatidate-LD-TAG pool + Stearoyl Ethanolamide  (extracellular)
   Genes: PLD1 or PLD2
   Evidence: PMID 19126434

173. Formation of C14:0-Ethanolamide
   H2O + 1-Didecanoylglycerophosphoethanolamine (C12:0 Pe) → phosphatidate-LD-TAG pool + C14:0-Ethanolamide, Tetradecanoyl Ethanolamide  (extracellular)
   Genes: PLD1 or PLD2
   Evidence: PMID 19126434

174. Formation of C13:0-Ethanolamide
   H2O + 1-Tridecanoylglycerophosphoethanolamine (C13:0 Pe) → phosphatidate-LD-TAG pool + Tridecanoyl Thanolamide (C13:0)  (extracellular)
   Genes: PLD1 or PLD2
   Evidence: PMID 19126434

175. HMR_7611, EC 3.1.1.47
   2-acetyl-1-alkyl-sn-glycero-3-phosphocholine + H2O → 1-organyl-2-lyso-sn-glycero-3-phosphocholine + acetate  (cytosol)
   Genes: PAFAH1B1 or PAFAH1B3 or PAFAH2 or ASPG or PAFAH1B2

176. HMR_7613, EC 2.3.1.67
   1-organyl-2-lyso-sn-glycero-3-phosphocholine + acetyl-CoA → 2-acetyl-1-alkyl-sn-glycero-3-phosphocholine + CoA  (cytosol)
   Genes: LPCAT2 or LPCAT1

177. HMR_8518, EC 3.1.1.47
   2-acetyl-1-alkyl-sn-glycero-3-phosphocholine + H2O → 1-alkyl-2-lysoglycerol-3-phosphocholine + acetate  (cytosol)
   Genes: PAFAH1B1 or PAFAH1B3 or PAFAH2 or ASPG or PAFAH1B2

Subsystem: Glycerophospholipid metabolism